Alanine and Aspartate Metabolism in Kocuria palustris MU14 1
Subsystem of EMBL GEMs Kocuria palustris MU14 1, a genome-scale metabolic model of Kocuria palustris MU14 1. It holds 6 reactions and 8 genes.
The model file names no subsystems; reactions are grouped by the subsystem or pathway that their identifiers have in BiGG, VMH, KEGG or MetaCyc, so a group may be only a fragment of its pathway.

1. Alanine racemase, EC 5.1.1.1
   L-Alanine ⇌ D-Alanine  (cytosol)
   Genes: WP_053447039.1 or WP_053448312.1

2. D-Amino acid dehydrogenase, EC 1.4.99.1
   D-Alanine + FAD + H2O → FADH2 + Ammonium + Pyruvate  (cytosol)
   Genes: WP_053448110.1

3. L-alanine transaminase, EC 2.6.1.2
   2-Oxoglutarate + L-Alanine ⇌ L-Glutamate + Pyruvate  (cytosol)
   Genes: JOE55_RS10095 [WP_024289016_1] or WP_053447060.1

4. Aspartate transaminase, EC 2.6.1.1
   2-Oxoglutarate + L-Aspartate ⇌ L-Glutamate + Oxaloacetate  (cytosol)
   Genes: JOE55_RS10095 [WP_024289016_1] or WP_053446670.1 or WP_053447060.1 or WP_053448317.1

5. Aspartate semialdehyde dehydrogenase  irreversible, EC 1.2.1.11
   4-Phospho-L-aspartate + H+ + NADPH → L-Aspartate 4-semialdehyde + NADP+ + Phosphate  (cytosol)
   Genes: WP_053448320.1

6. L-asparaginase, EC 3.5.1.38
   L-Asparagine + H2O → L-Aspartate + Ammonium  (periplasm)

Genes: WP_053447039.1, WP_053448312.1, JOE55_RS10095, WP_053447060.1, WP_053448320.1, WP_053446670.1, WP_053448317.1, WP_053448110.1